# Glycerolipid metabolism - Sporosarcina sp. Te-1
KEGG pathway spoo00561
Organism: Sporosarcina sp. Te-1 (Prokaryotes > Bacteria > Bacilli > Sporosarcina)
Derived from the reference map by orthology, which does not show that the pathway is active here.
Class: Metabolism > Lipid metabolism

Reactions:
- 1-Acyl-sn-glycerol 3-phosphate => Phosphatidate. Phosphatidate + CoA <=> 1-Acyl-sn-glycerol 3-phosphate + Acyl-CoA (R02241, EC 2.3.1.51). Catalysed by 1-acyl-sn-glycerol-3-phosphate acyltransferase: J3U78_03205, J3U78_05045.
- Glycerol => sn-Glycerol 3-phosphate. ATP + Glycerol <=> ADP + sn-Glycerol 3-phosphate (R00847, EC 2.7.1.30). Catalysed by glycerol kinase: glpK (J3U78_05385).
- Acyl phosphate + sn-Glycerol 3-phosphate => 1-Acyl-sn-glycerol 3-phosphate. Acyl phosphate + sn-Glycerol 3-phosphate <=> 1-Acyl-sn-glycerol 3-phosphate + Orthophosphate (R12241, EC 2.3.1.275). Catalysed by acyl phosphate:glycerol-3-phosphate acyltransferase: plsY (J3U78_04280), J3U78_16770.
- 1,2-Diacyl-sn-glycerol => Phosphatidate. ATP + 1,2-Diacyl-sn-glycerol <=> ADP + Phosphatidate (R02240, EC 2.7.1.107). Catalysed by diacylglycerol kinase (ATP): J3U78_09940.
- Diglucosyldiacylglycerol => Glycerophosphoglycoglycerolipid. Phosphatidylglycerol + Diglucosyldiacylglycerol <=> 1,2-Diacyl-sn-glycerol + Glycerophosphoglycoglycerolipid (R05081, EC 2.7.8.20). Catalysed by lipoteichoic acid synthase: J3U78_02230, J3U78_08440, J3U78_08460.
- alpha-Kojibiosyldiacylglycerol => Glycerophosphoglycoglycerolipid. Phosphatidylglycerol + alpha-Kojibiosyldiacylglycerol <=> 1,2-Diacyl-sn-glycerol + Glycerophosphoglycoglycerolipid (R10849, EC 2.7.8.20). Catalysed by lipoteichoic acid synthase: J3U78_02230, J3U78_08440, J3U78_08460.
- D-Glycerate => 2-Phospho-D-glycerate. D-Glycerate + ATP <=> 2-Phospho-D-glycerate + ADP (R08572, EC 2.7.1.165). Catalysed by glycerate 2-kinase: J3U78_17045.
- Acyl-[acyl-carrier protein] => Acyl phosphate. Acyl-[acyl-carrier protein] + Orthophosphate <=> Acyl phosphate + Acyl-carrier protein (R12240, EC 2.3.1.274). Catalysed by phosphate acyltransferase: plsX (J3U78_05945).
